Cardiolipin Biosynthesis CL(14:1(9Z)/18:1(11Z)/18:3(9Z,12Z,15Z)/18:3(9Z,12Z,15Z)) (SMP0097516, PW098539)

Organism: Drosophila melanogaster
Category: Metabolite Pathway / Metabolic

Summary
Cardiolipin (CL) is an important component of the inner mitochondrial membrane where it constitutes about 20% of the total lipid composition. It is essential for the optimal function of numerous enzymes that are involved in mitochondrial energy metabolism (Wikipedia). Cardiolipin biosynthesis occurs mainly in the mitochondria, but there also exists an alternative synthesis route for CDP-diacylglycerol that takes place in the endoplasmic reticulum. This second route may supplement this pathway. All membrane-localized enzymes are coloured dark green in the image. First, dihydroxyacetone phosphate (or glycerone phosphate) from glycolysis is used by the cytosolic enzyme glycerol-3-phosphate dehydrogenase [NAD(+)] to synthesize sn-glycerol 3-phosphate. Second, the mitochondrial outer membrane enzyme glycerol-3-phosphate acyltransferase esterifies an acyl-group to the sn-1 position of sn-glycerol 3-phosphate to form 1-acyl-sn-glycerol 3-phosphate (lysophosphatidic acid or LPA). Third, the enzyme 1-acyl-sn-glycerol-3-phosphate acyltransferase converts LPA into phosphatidic acid (PA or 1,2-diacyl-sn-glycerol 3-phosphate) by esterifying an acyl-group to the sn-2 position of the glycerol backbone. PA is then transferred to the inner mitochondrial membrane to continue cardiolipin synthesis. Fourth, magnesium-dependent phosphatidate cytidylyltransferase catalyzes the conversion of PA into CDP-diacylglycerol. Fifth, CDP-diacylglycerol--glycerol-3-phosphate 3-phosphatidyltransferase synthesizes phosphatidylglycerophosphate (PGP). Sixth, phosphatidylglycerophosphatase and protein-tyrosine phosphatase dephosphorylates PGP to form phosphatidylglycerol (PG). Last, cardiolipin synthase catalyzes the synthesis of cardiolipin by transferring a phosphatidyl group from a second CDP-diacylglycerol to PG. It requires a divalent metal cation cofactor.

Proteins
Phosphatidate cytidylyltransferase (CdsA-RA, B6IDT4); BcDNA.GH07066 (mino, Q9Y137); 1-acyl-sn-glycerol-3-phosphate acyltransferase (Agpat1, Q9VYJ4); Glycerol-3-phosphate dehydrogenase [NAD(+)], cytoplasmic (Gpdh, Q9VML0); CDP-diacylglycerol--glycerol-3-phosphate 3-phosphatidyltransferase (PL D, Q9VE36); Phosphatidylglycerophosphatase and protein-tyrosine phosphatase 1 (PTPMT1, Q9VCI6); Probable cardiolipin synthase (CMP-forming) (CLS, Q9VBN4)

Metabolites
CDP-DG(14:1(9Z)/18:1(11Z)); CDP-DG(18:3(9Z,12Z,15Z)/18:3(9Z,12Z,15Z)); CL(14:1(9Z)/18:1(11Z)/18:3(9Z,12Z,15Z)/18:3(9Z,12Z,15Z)); Coenzyme A; Cytidine monophosphate; Cytidine triphosphate; Dihydroxyacetone phosphate; Glycerol 3-phosphate; Hydrogen Ion; LPA(14:1(9Z)/0:0); Myristoleoyl-CoA; NAD; NADH; PA(14:1(9Z)/18:1(11Z)); PG(14:1(9Z)/18:1(11Z)); PGP(14:1(9Z)/18:1(11Z)); Phosphate; Pyrophosphate; Water; cis-Vaccenoyl-CoA

Reactions
1. NADH + Dihydroxyacetone phosphate + Hydrogen Ion => NAD + Glycerol 3-phosphate; catalyst: Glycerol-3-phosphate dehydrogenase [NAD(+)], cytoplasmic (Gpdh)
2. Myristoleoyl-CoA + Glycerol 3-phosphate => Coenzyme A + LPA(14:1(9Z)/0:0); catalyst: BcDNA.GH07066 (mino)
3. LPA(14:1(9Z)/0:0) + cis-Vaccenoyl-CoA => Coenzyme A + PA(14:1(9Z)/18:1(11Z)); catalyst: 1-acyl-sn-glycerol-3-phosphate acyltransferase (Agpat1)
4. Transport: PA(14:1(9Z)/18:1(11Z)) [Mitochondrial Outer Membrane] => PA(14:1(9Z)/18:1(11Z)) [Mitochondrial Inner Membrane]
5. Cytidine triphosphate + PA(14:1(9Z)/18:1(11Z)) => CDP-DG(14:1(9Z)/18:1(11Z)) + Pyrophosphate; catalyst: Phosphatidate cytidylyltransferase (CdsA-RA); EC 2.7.7.41
6. CDP-DG(14:1(9Z)/18:1(11Z)) + Glycerol 3-phosphate => Cytidine monophosphate + PGP(14:1(9Z)/18:1(11Z)); catalyst: CDP-diacylglycerol--glycerol-3-phosphate 3-phosphatidyltransferase (PL D); EC 2.7.8.5
7. PGP(14:1(9Z)/18:1(11Z)) + Water => PG(14:1(9Z)/18:1(11Z)) + Phosphate; catalyst: Phosphatidylglycerophosphatase and protein-tyrosine phosphatase 1 (PTPMT1)
8. PG(14:1(9Z)/18:1(11Z)) + CDP-DG(18:3(9Z,12Z,15Z)/18:3(9Z,12Z,15Z)) => CL(14:1(9Z)/18:1(11Z)/18:3(9Z,12Z,15Z)/18:3(9Z,12Z,15Z)) + Cytidine monophosphate; catalyst: Probable cardiolipin synthase (CMP-forming) (CLS)

Linked pathways
Glycolysis via Dihydroxyacetone phosphate

References
PMID 21676256, PMID 22409430, PMID 21985965, PMID 10731132, PMID 12537568, PMID 12537572